Pathway: Mycolic acid biosynthesis - Bifidobacterium animalis subsp. lactis Bl12
KEGG pathway bani00074
Organism: Bifidobacterium animalis subsp. lactis Bl12 (Prokaryotes > Bacteria > Actinomycetota > Bifidobacterium)
Genes are placed on KEGG's reference pathway by orthology. The organism may not use every step.
Class: Metabolism > Lipid metabolism

Reactions:
* Acetyl-CoA => Malonyl-CoA. ATP + Acetyl-CoA + HCO3- <=> ADP + Orthophosphate + Malonyl-CoA (R00742, EC 6.4.1.2). Catalysed by acetyl-CoA/propionyl-CoA/long-chain acyl-CoA carboxylase, biotin carboxylase, biotin carboxyl carrier protein: BL12_00705, BL12_01585.
* Malonyl-CoA + Acyl-carrier protein => Malonyl-[acyl-carrier protein]. Malonyl-CoA + Acyl-carrier protein <=> CoA + Malonyl-[acyl-carrier protein] (R01626, EC 2.3.1.-). Catalysed by fatty acid synthase, bacteria type: BL12_01595.
* Very-long-chain acyl-CoA => Very-long-chain alpha-carboxyacyl-CoA. ATP + Very-long-chain acyl-CoA + HCO3- <=> ADP + Orthophosphate + Very-long-chain alpha-carboxyacyl-CoA (R13256, EC 6.4.1.-). Catalysed by acetyl-CoA/propionyl-CoA/long-chain acyl-CoA carboxylase, biotin carboxylase, biotin carboxyl carrier protein: BL12_00705, BL12_01585.
* Apo-[acyl-carrier protein] => Acyl-carrier protein. CoA + Apo-[acyl-carrier protein] <=> Adenosine 3',5'-bisphosphate + Acyl-carrier protein (R01625, EC 2.7.8.7). Catalysed by holo-[acyl-carrier protein] synthase: BL12_01600.
